Benzoate degradation in Rhodopseudomonas palustris CGA009
Subsystem of KBase model GCF_000195775.1, a genome-scale metabolic model of Rhodopseudomonas palustris CGA009. It holds 4 reactions and 5 genes.
The model file names no subsystems; reactions are grouped by the subsystem or pathway that their identifiers have in BiGG, VMH, KEGG or MetaCyc, so a group may be only a fragment of its pathway.

1. (S)-3-Hydroxybutanoyl-CoA:NADP+ oxidoreductase, EC 1.1.1.157
   NADP + (S)-3-Hydroxybutyryl-CoA ⇌ NADPH + H+ + Acetoacetyl-CoA  (cytosol)
   Genes: TX73_RS24275
   KEGG R01976

2. Catechol:oxygen 1,2-oxidoreductase(decyclizing), EC 1.13.11.1
   O2 + Catechol → 2 H+ + cis,cis-Muconate  (cytosol)
   Genes: TX73_RS10950
   KEGG R00817

3. 4-Carboxymuconolactone carboxy-lyase, EC 4.1.1.44
   H+ + 4-Carboxymuconolactone → CO2 + 3-oxoadipate-enol-lactone  (cytosol)
   Genes: TX73_RS06690 and TX73_RS24235
   KEGG R03470

4. 4-oxalocrotonate tautomerase, EC 5.3.2.-, 5.3.2.6
   2-Hydroxymuconate → 4-Oxalocrotonate  (cytosol)
   Genes: TX73_RS06005
   KEGG R03966

Genes: TX73_RS24275, TX73_RS10950, TX73_RS06690, TX73_RS24235, TX73_RS06005